Tryptophan metabolism - Enterobacter kobei DSM 13645
KEGG pathway ekb00380
Organism: Enterobacter kobei DSM 13645 (Prokaryotes > Bacteria > Enterobacteria > Enterobacter)
Derived from the reference map by orthology, which does not show that the pathway is active here.
Only part of this genome's gene assignments is listed here.
Class: Metabolism > Amino acid metabolism

[Reactions]
  3-Hydroxyanthranilate => Cinnavalininate. 2 3-Hydroxyanthranilate + 4 Oxygen <=> Cinnavalininate + 2 Superoxide + 2 Hydrogen peroxide + 2 H+ (R02670, EC 1.11.1.21, 1.11.1.6). Catalysed by catalase: BFV64_09185; catalase-peroxidase: BFV64_22915.
  Indolepyruvate => Indole-3-acetaldehyde. Indolepyruvate <=> Indole-3-acetaldehyde + CO2 (R01974, EC 4.1.1.74). Catalysed by indolepyruvate decarboxylase: BFV64_16045.
  Indole-3-acetaldehyde => Indole-3-acetate. Indole-3-acetaldehyde + NAD+ + H2O <=> Indole-3-acetate + NADH + H+ (R02678, EC 1.2.1.3). Catalysed by aldehyde dehydrogenase (NAD+): BFV64_02550.
  2-Oxoadipate => Glutaryl-CoA. 2-Oxoadipate + CoA + NAD+ <=> Glutaryl-CoA + CO2 + NADH + H+ (R01933, EC 1.2.1.-). Catalysed by dihydrolipoyl dehydrogenase: BFV64_03515; 2-oxoglutarate dehydrogenase E2 component (dihydrolipoamide succinyltransferase): BFV64_06280.
  Crotonoyl-CoA => (S)-3-Hydroxybutanoyl-CoA. (S)-3-Hydroxybutanoyl-CoA <=> Crotonoyl-CoA + H2O (R03026, EC 4.2.1.17). Catalysed by enoyl-CoA hydratase: BFV64_10695; 3-hydroxyacyl-CoA dehydrogenase / enoyl-CoA hydratase / 3-hydroxybutyryl-CoA epimerase: BFV64_15950; 3-hydroxyacyl-CoA dehydrogenase / enoyl-CoA hydratase / 3-hydroxybutyryl-CoA epimerase / enoyl-CoA isomerase: BFV64_22410.
  (S)-3-Hydroxybutanoyl-CoA => Acetoacetyl-CoA. (S)-3-Hydroxybutanoyl-CoA + NAD+ <=> Acetoacetyl-CoA + NADH + H+ (R01975, EC 1.1.1.35). Catalysed by 3-hydroxyacyl-CoA dehydrogenase / enoyl-CoA hydratase / 3-hydroxybutyryl-CoA epimerase: BFV64_15950; 3-hydroxyacyl-CoA dehydrogenase / enoyl-CoA hydratase / 3-hydroxybutyryl-CoA epimerase / enoyl-CoA isomerase: BFV64_22410.
  Acetoacetyl-CoA => Acetyl-CoA. 2 Acetyl-CoA <=> CoA + Acetoacetyl-CoA (R00238, EC 2.3.1.9). Catalysed by acetyl-CoA C-acetyltransferase: BFV64_09315, BFV64_17830, BFV64_18875.
  5-Hydroxyindoleacetaldehyde => 5-Hydroxyindoleacetate. 5-Hydroxyindoleacetaldehyde + NAD+ + H2O <=> 5-Hydroxyindoleacetate + H+ + NADH (R04903, EC 1.2.1.3). Catalysed by aldehyde dehydrogenase (NAD+): BFV64_02550.
